One subsystem of AGORA2 Escherichia coli 94 0618, a genome-scale metabolic model of Escherichia coli 94 0618, version 2.01: 38 reactions and 63 genes.

1. 6-phospho-beta-glucosidase, EC 3.2.1.86
   H2O + Salicin 6-phosphate → 2-(Hydroxymethyl)phenol + D-Glucose 6-phosphate  (cytosol)
   Genes: BD84_RS07600 or WP_000110348.1 or WP_000078748.1 or WP_001310226.1

2. alpha-D-Glucose 6-phosphate ketol-isomerase, EC 5.3.1.9
   D-Glucose 6-phosphate ⇌ beta-D-glucose 6-phosphate  (cytosol)
   Genes: BD84_RS01845 or WP_000789986.1

3. beta-D-Glucose 6-phosphate ketol-isomerase, EC 5.3.1.9
   beta-D-glucose 6-phosphate ⇌ D-Fructose 6-phosphate  (cytosol)
   Genes: BD84_RS01845 or WP_000789986.1

4. Phosphofructokinase, EC 2.7.1.11
   ATP + D-Fructose 6-phosphate → ADP + D-Fructose 1,6-bisphosphate + H+  (cytosol)
   Genes: 1005405.3.2305_23.peg or 1005405.3.4806_22.peg

5. Fructose-Bisphosphate Aldolase, EC 4.1.2.13
   D-Fructose 1,6-bisphosphate ⇌ Dihydroxyacetone phosphate + Glyceraldehyde 3-phosphate  (cytosol)
   Genes: 1005405.3.2772_4.peg or 1005405.3.3707_5.peg or 1005405.3.4285_5.peg

6. Triose-Phosphate Isomerase, EC 5.3.1.1
   Dihydroxyacetone phosphate ⇌ Glyceraldehyde 3-phosphate  (cytosol)
   Genes: 1005405.3.4810_45.peg

7. Glyceraldehyde-3-Phosphate Dehydrogenase, EC 1.2.1.12, 1.2.1.59
   Glyceraldehyde 3-phosphate + NAD+ + phosphate ⇌ 3-Phospho-D-glyceroyl phosphate + H+ + NADH  (cytosol)

8. Acylphosphatase, EC 3.6.1.7
   3-Phospho-D-glyceroyl phosphate + H2O → 3-Phospho-D-glycerate + H+ + phosphate  (cytosol)
   Genes: BD84_RS19185

9. Phosphoglycerate Kinase, EC 2.7.2.3
   3-Phospho-D-glycerate + ATP ⇌ 3-Phospho-D-glyceroyl phosphate + ADP  (cytosol)
   Genes: 1005405.3.3708_30.peg

10. Diphosphoglyceromutase, EC 5.4.2.4
   3-Phospho-D-glyceroyl phosphate ⇌ 2,3-bisphosphonato-D-glycerate(5-) + H+  (cytosol)
   Genes: BD84_RS11905 or BD84_RS11995

11. Phosphoglycerate Mutase, EC 5.4.2.1, 5.4.2.11, 5.4.2.12
   D-Glycerate 2-phosphate ⇌ 3-Phospho-D-glycerate  (cytosol)
   Genes: 1005405.3.4445_34.peg or 1005405.3.5300_33.peg or 1005405.3.917_33.peg

12. Fructose-Bisphosphatase, EC 3.1.3.11
   D-Fructose 1,6-bisphosphate + H2O → D-Fructose 6-phosphate + phosphate  (cytosol)
   Genes: 1005405.3.3717_10.peg or 1005405.3.4816_10.peg or 1005405.3.5144_8.peg

13. Glucose-6-Phosphate Isomerase, EC 5.3.1.9
   D-Glucose 6-phosphate ⇌ D-Fructose 6-phosphate  (cytosol)
   Genes: 1005405.3.4922_27.peg

14. phosphoglucomutase, EC 5.4.2.2
   beta D-Glucose 1-phosphate ⇌ beta-D-glucose 6-phosphate  (cytosol)
   Genes: (BD84_RS15780 or WP_000775783.1) or (BD84_RS15780 or WP_000775783.1)

15. Phosphoglucomutase, EC 5.4.2.2, 5.4.2.5, 5.4.2.8
   D-Glucose 1-phosphate ⇌ D-Glucose 6-phosphate  (cytosol)
   Genes: BD84_RS20800 or (WP_000775783.1 or BD84_RS15780)

16. Salicin 6 phosphate glucohydrolase, EC 3.2.1.86
   H2O + Salicin 6-phosphate → 2-(Hydroxymethyl)phenol + beta-D-glucose 6-phosphate  (cytosol)
   Genes: BD84_RS08555 or (WP_000110348.1 or WP_000078748.1 or WP_001310226.1 or BD84_RS07600) or (WP_000110348.1 or WP_000078748.1 or WP_001310226.1 or BD84_RS07600)

17. Arbutin 6-phosphate glucohydrolase, EC 3.2.1.86
   Arbutin 6-phosphate + H2O → D-Glucose 6-phosphate + Hydroquinone  (cytosol)
   Genes: BD84_RS07600 or WP_001310226.1 or WP_000078748.1 or WP_000110348.1

18. Arbutin 6-phosphate glucohydrolase, EC 3.2.1.86
   Arbutin 6-phosphate + H2O → beta-D-glucose 6-phosphate + Hydroquinone  (cytosol)
   Genes: BD84_RS08555 or (WP_000110348.1 or WP_001310226.1 or WP_000078748.1 or BD84_RS07600) or (BD84_RS07600 or WP_000078748.1 or WP_001310226.1 or WP_000110348.1)

19. alpha-D-Hexose 1-phosphate 1,6-phosphomutase
   alpha-D-Hexose 1-phosphate ⇌ alpha-D-Hexose 6-phosphate  (cytosol)
   Genes: BD84_RS15780 or WP_000775783.1

20. alcohol dehydrogenase (ethanol), EC 1.1.1.1, 1.1.1.71
   Ethanol + NAD+ ⇌ Acetaldehyde + H+ + NADH  (cytosol)
   Genes: (BD84_RS04190 or BD84_RS15255 or BD84_RS16545 or BD84_RS00660 or BD84_RS22500) or (BD84_RS00660 or BD84_RS22500 or BD84_RS16545 or BD84_RS04190 or BD84_RS15255)

21. Aldehyde Dehydrogenase (Acetaldehyde, NAD), EC 1.2.1.3, 1.2.1.5
   Acetaldehyde + H2O + NAD+ → Acetate + 2 H+ + NADH  (cytosol)
   Genes: WP_000115947.1 or WP_000048659.1 or WP_001301920.1 or WP_001459360.1 or WP_000153502.1

22. Acetyl Coenzyme A Synthetase, EC 6.2.1.1
   Acetate + ATP + CoA → Acetyl-CoA + AMP + Diphosphate  (cytosol)
   Genes: BD84_RS01620 or WP_000078217.1

23. pyruvate dehydrogenase (dihydrolipoamide) reversible, EC 2.3.1.12
   S-Acetyldihydrolipoamide + CoA ⇌ Acetyl-CoA + dihydrolipoamide  (cytosol)
   Genes: BD84_RS23725

24. pyruvate dehydrogenase (dihydrolipoamide dehydrogenase), EC 1.8.1.4
   dihydrolipoamide + NAD+ → H+ + lipoamide + NADH  (cytosol)
   Genes: BD84_RS23720 or BD84_RS23720 or BD84_RS22650

25. aldehyde dehydrogenase D glyceraldehyde NAD
   D-Glyceraldehyde + H2O + NAD+ → D-glycerate + 2 H+ + NADH  (cytosol)
   Genes: WP_000048659.1 or WP_000115947.1 or WP_001459360.1 or WP_000153502.1 or WP_001301920.1

26. 6-phospho-beta-glucosidase, EC 3.2.1.86
   6-Phospho-beta-D-glucosyl-(1,4)-D-glucose + H2O → D-Glucose 6-phosphate + D-glucose  (cytosol)
   Genes: (BD84_RS07600 or WP_000110348.1 or WP_000078748.1 or WP_001310226.1) or (WP_000110348.1 or WP_000078748.1 or WP_001310226.1 or BD84_RS07600)

27. aldose 1-epimerase (glucose), reversible, EC 5.1.3.3
   beta D-glucose ⇌ D-glucose  (cytosol)
   Genes: (WP_001167549.1 or BD84_RS20470) or BD84_RS20455

28. Hexokinase (D-Glucose:ATP), EC 2.7.1.1, 2.7.1.2
   ATP + D-glucose → ADP + D-Glucose 6-phosphate + H+  (cytosol)
   Genes: WP_000170346.1 or BD84_RS10175

29. Enolase, EC 4.2.1.11
   D-Glycerate 2-phosphate ⇌ H2O + Phosphoenolpyruvate  (cytosol)
   Genes: 1005405.3.3532_3.peg

30. Pyruvate Kinase, EC 2.7.1.40
   ADP + H+ + Phosphoenolpyruvate → ATP + Pyruvate  (cytosol)
   Genes: 1005405.3.2256_36.peg or 1005405.3.2452_36.peg

31. L-Lactate Dehydrogenase, EC 1.1.1.27
   L-lactate + NAD+ ⇌ H+ + NADH + Pyruvate  (cytosol)
   Genes: BD84_RS04115 or BD84_RS04115

32. phosphoenolpyruvate synthase, EC 2.7.9.2
   ATP + H2O + Pyruvate → AMP + 2 H+ + Phosphoenolpyruvate + phosphate  (cytosol)
   Genes: BD84_RS13955 or WP_000069325.1

33. fructose-1-phosphate kinase, EC 2.7.1.56
   ATP + D-Fructose 1-phosphate → ADP + D-Fructose 1,6-bisphosphate + H+  (cytosol)
   Genes: ((WP_000091263.1 or BD84_RS11205) and unknown gene) or (WP_000053415.1 or BD84_RS20465)

34. Glucose-1-phosphatase, irreversible
   D-Glucose 1-phosphate + H2O → D-glucose + phosphate  (cytosol)
   Genes: BD84_RS18615

35. glucose-1-phosphate adenylyltransferase, EC 2.7.7.27
   ATP + D-Glucose 1-phosphate + H+ → ADP alpha-D-glucoside(2-) + Diphosphate  (cytosol)
   Genes: (WP_000253975.1 or BD84_RS05150) and unknown gene

36. ATPD-glucose 6-phosphotransferase, EC 2.7.1.1
   ATP + beta D-glucose → ADP + beta-D-glucose 6-phosphate + H+  (cytosol)
   Genes: BD84_RS10175 or WP_000170346.1

37. 3-Phospho-D-erythronate hydro-lyase
   3-Phospho-D-erythronate ⇌ H2O + Phosphoenol-4-deoxy-3-tetrulosonate  (cytosol)
   Genes: WP_001255621.1 or BD84_RS10765

38. Phosphofructokinase, EC 2.7.1.11
   ATP + D-Tagatose 6-phosphate → ADP + H+ + D-Tagatose 1,6-biphosphate  (cytosol)
   Genes: (unknown gene and (BD84_RS11205 or WP_000091263.1)) or BD84_RS02400 or (BD84_RS20465 or WP_000053415.1)

Subsystem: Glycolysis/gluconeogenesis